One subsystem of AGORA2 Escherichia coli KTE213, a genome-scale metabolic model of Escherichia coli KTE213, version 2.01: 9 reactions and 11 genes.

- Fe2+ + Protoporphyrin -> 2 proton + Protoheme in the cytosol. Ferrochelatase, Cytosol, encoded by A171_RS00460.
- Farnesyl diphosphate + Water + Protoheme -> Heme O + Diphosphate in the cytosol. Heme O synthase (EC 2.5.1.-), encoded by A171_RS00690.
- L-Glutamate 1-semialdehyde <-> 5-Amino-4-oxopentanoate in the cytosol. glutamate-1-semialdehyde aminotransferase (EC 5.4.3.8), encoded by A171_RS01990.
- 2 5-Amino-4-oxopentanoate -> 2 Water + proton + Porphobilinogen in the cytosol. Porphobilinogen Synthase (EC 4.2.1.24), encoded by A171_RS00970.
- Water + 4 Porphobilinogen -> Hydroxymethylbilane + 4 Ammonium in the cytosol. Hydroxymethylbilane Synthase (EC 2.5.1.61, 4.3.1.8), encoded by A171_RS06005.
- Hydroxymethylbilane -> Water + Uroporphyrinogen III in the cytosol. Uroporphyrinogen-Iii Synthase (EC 4.2.1.75), encoded by (A171_RS06010 or WP_000026054.1) or (A171_RS01125 or WP_001275859.1).
- 4 proton + Uroporphyrinogen III -> 4 Carbon dioxide + Coproporphyrinogen III in the cytosol. Uroporphyrinogen Decarboxylase (Uroporphyrinogen Iii) (EC 4.1.1.37), encoded by A171_RS05035.
- Coproporphyrinogen III + 2 proton + O2 -> 2 Carbon dioxide + 2 Water + Protoporphyrinogen IX in the cytosol. Coproporphyrinogen Oxidase (O2 Required) (EC 1.3.3.3), encoded by A171_RS13340.
- UroporphyrinogenI + 4 proton -> 4 Carbon dioxide + Coproporphyrinogen I in the cytosol. uroporphyrinogen decarboxylase (uroporphyrinogen I) (EC 4.1.1.37), encoded by A171_RS05035.

Genes: A171_RS13340, A171_RS00460, A171_RS01990, A171_RS00690, A171_RS06005, A171_RS00970, A171_RS06010, WP_000026054.1, A171_RS01125, WP_001275859.1, A171_RS05035

Subsystem: Heme synthesis